AGORA2 Streptococcus agalactiae MRI Z1 218: Glutathione metabolism
Organism: Streptococcus agalactiae MRI Z1 218
5 reactions and 6 genes.

- L-cysteinylglycine + H2O → L-cysteine + Glycine in the cytosol. Alanyl Aminopeptidase (Cys-Gly) (EC 3.4.11.1, 3.4.11.2, 3.4.11.23, 3.4.13.-, 3.4.13.18), encoded by (QOR44_RS04050 or SAG0166_RS0109330) or SAG0166_RS0102085. Rhea 28786; KEGG R00899; MetaNetX MNXR95828.
- ATP + L-cysteine + L-glutamate → ADP + gamma-L-Glutamyl-L-cysteine + H+ + phosphate in the cytosol. Gamma-Glutamylcysteine Synthetase (EC 6.3.2.2), encoded by SAG0166_RS0104280. Rhea 13288; KEGG R00894; MetaNetX MNXR100074.
- ATP + gamma-L-Glutamyl-L-cysteine + Glycine → ADP + Reduced glutathione + H+ + phosphate in the cytosol. Glutathione Synthetase (EC 6.3.2.3), encoded by SAG0166_RS0104280. Rhea 13560; KEGG R00497; MetaNetX MNXR100450.
- 2 Reduced glutathione + NADP+ ⇌ Oxidized glutathione + H+ + NADPH in the cytosol. glutathione disulfide reductase (EC 1.8.1.7), encoded by SAG0166_RS0105850. MetaNetX MNXR2826.
- N1,N8-Bis(glutathionyl)spermidine + Hydroperoxide ⇌ H2O + ROH + Trypanothione disulfide in the cytosol. trypanothione:hydroperoxide oxidoreductase, encoded by ahpC.